# Cardiolipin Biosynthesis CL(16:0/20:1(11Z)/20:4(5Z,8Z,11Z,14Z)/20:4(5Z,8Z,11Z,14Z)) (SMP0098649, PW099672)

Organism: Drosophila melanogaster
Category: Metabolic

## Description
Cardiolipin (CL) is an important component of the inner mitochondrial membrane where it constitutes about 20% of the total lipid composition. It is essential for the optimal function of numerous enzymes that are involved in mitochondrial energy metabolism (Wikipedia). Cardiolipin biosynthesis occurs mainly in the mitochondria, but there also exists an alternative synthesis route for CDP-diacylglycerol that takes place in the endoplasmic reticulum. This second route may supplement this pathway. All membrane-localized enzymes are coloured dark green in the image. First, dihydroxyacetone phosphate (or glycerone phosphate) from glycolysis is used by the cytosolic enzyme glycerol-3-phosphate dehydrogenase [NAD(+)] to synthesize sn-glycerol 3-phosphate. Second, the mitochondrial outer membrane enzyme glycerol-3-phosphate acyltransferase esterifies an acyl-group to the sn-1 position of sn-glycerol 3-phosphate to form 1-acyl-sn-glycerol 3-phosphate (lysophosphatidic acid or LPA). Third, the enzyme 1-acyl-sn-glycerol-3-phosphate acyltransferase converts LPA into phosphatidic acid (PA or 1,2-diacyl-sn-glycerol 3-phosphate) by esterifying an acyl-group to the sn-2 position of the glycerol backbone. PA is then transferred to the inner mitochondrial membrane to continue cardiolipin synthesis. Fourth, magnesium-dependent phosphatidate cytidylyltransferase catalyzes the conversion of PA into CDP-diacylglycerol. Fifth, CDP-diacylglycerol--glycerol-3-phosphate 3-phosphatidyltransferase synthesizes phosphatidylglycerophosphate (PGP). Sixth, phosphatidylglycerophosphatase and protein-tyrosine phosphatase dephosphorylates PGP to form phosphatidylglycerol (PG). Last, cardiolipin synthase catalyzes the synthesis of cardiolipin by transferring a phosphatidyl group from a second CDP-diacylglycerol to PG. It requires a divalent metal cation cofactor.

## Reactions and transport
1. NADH + Dihydroxyacetone phosphate + Hydrogen Ion => NAD + Glycerol 3-phosphate; catalysed by Glycerol-3-phosphate dehydrogenase [NAD(+)], cytoplasmic (Gpdh)
2. Palmityl-CoA + Glycerol 3-phosphate => Coenzyme A + LPA(16:0/0:0); catalysed by BcDNA.GH07066 (mino)
3. Gondoyl-CoA + LPA(16:0/0:0) => Coenzyme A + PA(16:0/20:1(11Z)); catalysed by 1-acyl-sn-glycerol-3-phosphate acyltransferase (Agpat1)
4. Transport: PA(16:0/20:1(11Z)) [Mitochondrial Outer Membrane] => PA(16:0/20:1(11Z)) [Mitochondrial Inner Membrane]
5. Cytidine triphosphate + PA(16:0/20:1(11Z)) => CDP-DG(16:0/20:1(11Z)) + Pyrophosphate; catalysed by Phosphatidate cytidylyltransferase (CdsA-RA); EC 2.7.7.41
6. CDP-DG(16:0/20:1(11Z)) + Glycerol 3-phosphate => Cytidine monophosphate + PGP(16:0/20:1(11Z)); catalysed by CDP-diacylglycerol--glycerol-3-phosphate 3-phosphatidyltransferase (PL D); EC 2.7.8.5
7. PGP(16:0/20:1(11Z)) + Water => PG(16:0/20:1(11Z)) + Phosphate; catalysed by Phosphatidylglycerophosphatase and protein-tyrosine phosphatase 1 (PTPMT1)
8. PG(16:0/20:1(11Z)) + CDP-DG(20:4(5Z,8Z,11Z,14Z)/20:4(5Z,8Z,11Z,14Z)) => Cytidine monophosphate + CL(16:0/20:1(11Z)/20:4(5Z,8Z,11Z,14Z)/20:4(5Z,8Z,11Z,14Z)); catalysed by Probable cardiolipin synthase (CMP-forming) (CLS)

## Linked pathways
Glycolysis via Dihydroxyacetone phosphate

## Proteins
Phosphatidate cytidylyltransferase (CdsA-RA, B6IDT4); BcDNA.GH07066 (mino, Q9Y137); 1-acyl-sn-glycerol-3-phosphate acyltransferase (Agpat1, Q9VYJ4); Glycerol-3-phosphate dehydrogenase [NAD(+)], cytoplasmic (Gpdh, Q9VML0); CDP-diacylglycerol--glycerol-3-phosphate 3-phosphatidyltransferase (PL D, Q9VE36); Phosphatidylglycerophosphatase and protein-tyrosine phosphatase 1 (PTPMT1, Q9VCI6); Probable cardiolipin synthase (CMP-forming) (CLS, Q9VBN4)

## Metabolites
CDP-DG(16:0/20:1(11Z)); CDP-DG(20:4(5Z,8Z,11Z,14Z)/20:4(5Z,8Z,11Z,14Z)); CL(16:0/20:1(11Z)/20:4(5Z,8Z,11Z,14Z)/20:4(5Z,8Z,11Z,14Z)); Coenzyme A; Cytidine monophosphate; Cytidine triphosphate; Dihydroxyacetone phosphate; Glycerol 3-phosphate; Gondoyl-CoA; Hydrogen Ion; LPA(16:0/0:0); NAD; NADH; PA(16:0/20:1(11Z)); PG(16:0/20:1(11Z)); PGP(16:0/20:1(11Z)); Palmityl-CoA; Phosphate; Pyrophosphate; Water